Nitrogen metabolism in Bacteroides fragilis
Subsystem of Bacteroides_fragilis (ChildrenGutMicrobialGEMs), a genome-scale metabolic model of Bacteroides fragilis. It holds 4 reactions.

1. ammonia:ferricytochrome-c oxidoreductase, EC 1.7.2.2
   2 H2O + NH3 + 6 Cytochrome c3+ <=> 8 H+ + Nitrite + 6 Cytochrome c2+  (cyrosol)

2. carbamate hydro-lyase, EC 3.5.1.110
   2 H+ + Carbamate <=> CO2 + NH3  (cyrosol)
   Genes: unknown gene

3. reduced ferredoxin:dinitrogen oxidoreductase (ATP-hydrolysing), EC 1.18.6.1
   6 H+ + 16 ADP + 16 Phosphate + 2 NH3 + 8 Oxidizedferredoxin + H2 => 16 ATP + 16 H2O + 8 Reducedferredoxin + N2  (cyrosol)
   Genes: unknown gene

4. Nitrous-oxide:(acceptor) oxidoreductase (NO-forming), EC 1.7.1.14
   H2O + NAD + Nitrous oxide => 2 H+ + NADH + 2 NO  (cyrosol)
   Genes: unknown gene